Entner-Doudoroff pathway III (semi-phosphorylative) in Brevundimonas naejangsanensis
Subsystem of Brevundimonas-naejangsanensis (paromita98/RECONSTRUCTION-OF-GENOME-SCALE-METABOLIC-MODEL), a genome-scale metabolic model of Brevundimonas naejangsanensis. It holds 14 reactions and 4 genes.

1. 2-phospho-D-glycerate hydro-lyase (phosphoenolpyruvate-forming), EC 4.2.1.11
   2-Phospho-D-glycerate <-> H2O + Phosphoenolpyruvate  (cytosol)
   Genes: NZ_CP032707_1_2659360_2658086

2. ATP:pyruvate 2-O-phosphotransferase, EC 2.7.1.40
   H+ + ADP + Phosphoenolpyruvate -> Pyruvate + ATP  (cytosol)
   Genes: NZ_CP032707_1_474819_473431

3. GTP:pyruvate 2-O-phosphotransferase, EC 2.7.1.40
   H+ + Phosphoenolpyruvate + GDP -> Pyruvate + GTP  (cytosol)
   Genes: NZ_CP032707_1_474819_473431

4. CTP:pyruvate 2-O-phosphotransferase, EC 2.7.1.40
   H+ + Phosphoenolpyruvate + CDP -> Pyruvate + CTP  (cytosol)
   Genes: NZ_CP032707_1_474819_473431

5. UTP:pyruvate 2-O-phosphotransferase, EC 2.7.1.40
   H+ + UDP + Phosphoenolpyruvate -> Pyruvate + UTP  (cytosol)
   Genes: NZ_CP032707_1_474819_473431

6. ITP:pyruvate 2-O-phosphotransferase, EC 2.7.1.40
   H+ + Phosphoenolpyruvate + IDP -> Pyruvate + ITP  (cytosol)
   Genes: NZ_CP032707_1_474819_473431

7. dATP:pyruvate 2-O-phosphotransferase, EC 2.7.1.40
   H+ + Phosphoenolpyruvate + dADP -> Pyruvate + dATP  (cytosol)
   Genes: NZ_CP032707_1_474819_473431

8. dGTP:pyruvate 2-O-phosphotransferase, EC 2.7.1.40
   H+ + Phosphoenolpyruvate + dGDP -> Pyruvate + dGTP  (cytosol)
   Genes: NZ_CP032707_1_474819_473431

9. NTP:pyruvate O2-phosphotransferase, EC 2.7.1.40
   H+ + Phosphoenolpyruvate + NDP -> Pyruvate + NTP  (cytosol)
   Genes: NZ_CP032707_1_474819_473431

10. 2-Phospho-D-glycerate 2,3-phosphomutase, EC 5.4.2.11, 3.1.3.13
   2-Phospho-D-glycerate <-> 3-Phosphoglycerate  (cytosol)
   Genes: NZ_CP032707_1_951244_950531

11. D-gluconate hydro-lyase (2-dehydro-3-deoxy-D-gluconate-forming), EC 4.2.1.140, 4.2.1.39
   GLCN -> H2O + 2-keto-3-deoxygluconate  (cytosol)
   Genes: NZ_CP032707_1_1287361_1285694

12. ATP:2-dehydro-3-deoxy-D-gluconate 6-phosphotransferase, EC 2.7.1.178, 2.7.1.45
   ATP + 2-keto-3-deoxygluconate -> H+ + ADP + 2-Keto-3-deoxy-6-phosphogluconate  (cytosol)

13. ATP:2-dehydro-3-deoxy-D-gluconate 6-phosphotransferase, EC 2.7.1.178, 2.7.1.45
   ATP + 2-keto-3-deoxygluconate -> H+ + ADP + 2-Dehydro-3-deoxy-D-galactonate 6-phosphate  (cytosol)

14. 3-Phospho-D-erythronate hydro-lyase, EC 4.2.1.11
   3-Phospho-D-erythronate <-> H2O + Phosphoenol-4-deoxy-3-tetrulosonate  (cytosol)
   Genes: NZ_CP032707_1_2659360_2658086

Genes: NZ_CP032707_1_474819_473431, NZ_CP032707_1_2659360_2658086, NZ_CP032707_1_951244_950531, NZ_CP032707_1_1287361_1285694